# Cardiolipin Biosynthesis CL(18:4(6Z,9Z,12Z,15Z)/20:5(5Z,8Z,11Z,14Z,17Z)/20:5(5Z,8Z,11Z,14Z,17Z)/18:4(6Z,9Z,12Z,15Z)) (SMP0660963)

Organism: Rattus norvegicus
Category: Metabolite Pathway / Metabolic

## Description
Cardiolipin (CL) is an important component of the inner mitochondrial membrane where it constitutes about 20% of the total lipid composition. It is essential for the optimal function of numerous enzymes that are involved in mitochondrial energy metabolism (Wikipedia). Cardiolipin biosynthesis occurs mainly in the mitochondria, but there also exists an alternative synthesis route for CDP-diacylglycerol that takes place in the endoplasmic reticulum. This second route may supplement this pathway. All membrane-localized enzymes are coloured dark green in the image. First, dihydroxyacetone phosphate (or glycerone phosphate) from glycolysis is used by the cytosolic enzyme glycerol-3-phosphate dehydrogenase [NAD(+)] to synthesize sn-glycerol 3-phosphate. Second, the mitochondrial outer membrane enzyme glycerol-3-phosphate acyltransferase esterifies an acyl-group to the sn-1 position of sn-glycerol 3-phosphate to form 1-acyl-sn-glycerol 3-phosphate (lysophosphatidic acid or LPA). Third, the enzyme 1-acyl-sn-glycerol-3-phosphate acyltransferase converts LPA into phosphatidic acid (PA or 1,2-diacyl-sn-glycerol 3-phosphate) by esterifying an acyl-group to the sn-2 position of the glycerol backbone. PA is then transferred to the inner mitochondrial membrane to continue cardiolipin synthesis. Fourth, magnesium-dependent phosphatidate cytidylyltransferase catalyzes the conversion of PA into CDP-diacylglycerol. Fifth, CDP-diacylglycerol--glycerol-3-phosphate 3-phosphatidyltransferase synthesizes phosphatidylglycerophosphate (PGP). Sixth, phosphatidylglycerophosphatase and protein-tyrosine phosphatase dephosphorylates PGP to form phosphatidylglycerol (PG). Last, cardiolipin synthase catalyzes the synthesis of cardiolipin by transferring a phosphatidyl group from a second CDP-diacylglycerol to PG. It requires a divalent metal cation cofactor.

## References
PMID 15057822, PMID 22673903, PMID 15489334, PMID 15632090